noradrenaline and adrenaline degradation in an organism or community that the file does not name
Subsystem of filtered-Reactions.tbl (DriesClose/Validation-PaRMMoSaHN), a genome-scale metabolic model of an organism or community that the file does not name. It holds 39 reactions and 4 genes.

1. 2,5-dioxopentanoate:NADP+ 5-oxidoreductase (rxn00196_c0), EC 1.2.1.3, 1.1.1.70
   H2O + NADP + 2,5-Dioxopentanoate ⇌ 2 H+ + 2-Oxoglutarate + NADPH  (cytosol)
   Genes: BCPNCO_18690 or BCPNCO_19415

2. Ethanol:NAD+ oxidoreductase (rxn00543_c0), EC 1.1.1.1
   NAD + Ethanol ⇌ H+ + NADH + Acetaldehyde  (cytosol)
   Genes: BCPNCO_19285 or BCPNCO_19935

3. Acetaldehyde:NAD+ oxidoreductase (rxn00506_c0), EC 1.2.1.3, 1.1.1.70
   H2O + NAD + Acetaldehyde → 2 H+ + NADH + Acetate  (cytosol)
   Genes: BCPNCO_18690 or BCPNCO_19415

4. 3-aminopropanal:NAD+ oxidoreductase (rxn00653_c0), EC 1.2.1.3, 1.1.1.70
   2 H+ + NADH + beta-Alanine ⇌ H2O + NAD + 3-Aminopropanal  (cytosol)
   Genes: BCPNCO_18690 or BCPNCO_19415

5. Glycerol:NAD+ oxidoreductase (rxn00763_c0), EC 1.1.1.1
   NAD + Glycerol ⇌ H+ + NADH + D-Glyceraldehyde  (cytosol)
   Genes: BCPNCO_19285 or BCPNCO_19935

6. D-Glyceraldehyde:NAD+ oxidoreductase (rxn01286_c0), EC 1.2.1.3, 1.1.1.70
   H2O + NAD + D-Glyceraldehyde → 2 H+ + NADH + Glycerate  (cytosol)
   Genes: BCPNCO_18690 or BCPNCO_19415

7. 4-Aminobutyraldehyde:NAD+ oxidoreductase (rxn01459_c0), EC 1.2.1.3, 1.1.1.70
   H2O + NADP + 4-Aminobutanal → 2 H+ + NADPH + GABA  (cytosol)
   Genes: BCPNCO_18690 or BCPNCO_19415

8. Retinol:NAD+ oxidoreductase (rxn01530_c0), EC 1.1.1.1
   NAD + Retinol ⇌ H+ + NADH + Retinal  (cytosol)
   Genes: BCPNCO_19285 or BCPNCO_19935

9. Propane-1,3-diol:NAD+ 1-oxidoreductase (rxn01710_c0), EC 1.1.1.1
   H+ + NADH + Propanal ⇌ NAD + Optal  (cytosol)
   Genes: BCPNCO_19285 or BCPNCO_19415 or BCPNCO_19935

10. 4-aminobutanal:NAD+ 1-oxidoreductase (rxn01851_c0), EC 1.2.1.3, 1.1.1.70
   H2O + NAD + 4-Aminobutanal → 2 H+ + NADH + GABA  (cytosol)
   Genes: BCPNCO_18690 or BCPNCO_19415

11. Phenylethylalcohol:NAD+ oxidoreductase (rxn01902_c0), EC 1.1.1.1
   NAD + 2-phenylethanol ⇌ H+ + NADH + alpha-Tolualdehyde  (cytosol)
   Genes: BCPNCO_19285 or BCPNCO_19935

12. Indole-3-acetaldehyde:NAD+ oxidoreductase (rxn01937_c0), EC 1.2.1.3, 1.1.1.70
   H2O + NAD + Indoleacetaldehyde ⇌ 2 H+ + NADH + Indoleacetate  (cytosol)
   Genes: BCPNCO_18690 or BCPNCO_19415

13. 2-Propyn-1-al:NAD+ oxidoreductase (rxn02106_c0), EC 1.2.1.3, 1.1.1.70
   H2O + NAD + 2-Propyn-1-al ⇌ 2 H+ + NADH + Propynoate  (cytosol)
   Genes: BCPNCO_18690 or BCPNCO_19415

14. D-Glucuronolactone:NAD+ oxidoreductase (rxn02122_c0), EC 1.2.1.3, 1.1.1.70
   2 H2O + NAD + Glucurone → 3 H+ + NADH + D-Glucarate  (cytosol)
   Genes: BCPNCO_18690 or BCPNCO_19415

15. 4-Trimethylammoniobutanal:NAD+ 1-oxidoreductase (rxn02350_c0), EC 1.2.1.3, 1.1.1.70
   H2O + NAD + 4-Trimethylammoniobutanal ⇌ 2 H+ + NADH + gamma-butyrobetaine  (cytosol)
   Genes: BCPNCO_18690 or BCPNCO_19415

16. 3,4-Dihydroxyphenylacetaldehyde:NAD+ oxidoreductase (rxn02364_c0), EC 1.2.1.3, 1.1.1.70
   H2O + NAD + Protocatechuatealdehyde ⇌ 2 H+ + NADH + Homoprotocatechuate  (cytosol)
   Genes: BCPNCO_18690 or BCPNCO_19415

17. (S)-Methylmalonate semialdehyde:NAD+ oxidoreductase (rxn02729_c0), EC 1.2.1.3, 1.1.1.70
   H2O + NAD + 3-Oxo-2-methylpropanoate ⇌ 2 H+ + NADH + Methylmalonate  (cytosol)
   Genes: BCPNCO_18690 or BCPNCO_19415

18. Imidazole acetaldehyde:NAD+ oxidoreductase (rxn02853_c0), EC 1.2.1.3, 1.1.1.70
   H2O + NAD + Imidazole acetaldehyde ⇌ 2 H+ + NADH + 4-Imidazoleacetate  (cytosol)
   Genes: BCPNCO_18690 or BCPNCO_19415

19. 4-Hydroxyphenylethanol:NAD+ oxidoreductase (rxn02996_c0), EC 1.1.1.1
   NAD + Tyrosol ⇌ H+ + NADH + 4-Hydroxyphenylacetaldehyde  (cytosol)
   Genes: BCPNCO_19285 or BCPNCO_19935

20. rxn03282 (rxn03282_c0), EC 1.1.1.1
   NAD + 5beta-Cholestane-3alpha,7alpha,26-triol ⇌ H+ + NADH + 3alpha,7alpha-Dihydroxy-5beta-cholestan-26-al  (cytosol)
   Genes: BCPNCO_19285 or BCPNCO_19935

21. 3alpha,7alpha-Dihydroxy-5beta-cholestan-26-al:NAD+ oxidoreductase (rxn03106_c0), EC 1.2.1.3, 1.1.1.70
   H2O + NAD + 3alpha,7alpha-Dihydroxy-5beta-cholestan-26-al ⇌ 2 H+ + NADH + 3alpha,7alpha-Dihydroxy-5beta-cholestanate  (cytosol)
   Genes: BCPNCO_18690 or BCPNCO_19415

22. 3,4-Dihydroxyphenylethyleneglycol:NAD+ oxidoreductase (rxn03333_c0), EC 1.1.1.1
   NAD + 3,4-Dihydroxyphenylethyleneglycol ⇌ H+ + NADH + 3,4-Dihydroxymandelaldehyde  (cytosol)
   Genes: BCPNCO_19285 or BCPNCO_19935

23. 3,4-Dihydroxymandelaldehyde:NAD+ oxidoreductase (rxn03335_c0), EC 1.2.1.3, 1.1.1.70
   H2O + NAD + 3,4-Dihydroxymandelaldehyde ⇌ 2 H+ + NADH + Dihydroxymandelic acid  (cytosol)
   Genes: BCPNCO_18690 or BCPNCO_19415

24. 3-Methoxy-4-hydroxyphenylglycolaldehyde:NAD+ oxidoreductase (rxn03343_c0), EC 1.2.1.3, 1.1.1.70
   H2O + NAD + 3-Methoxy-4-hydroxyphenylglycolaldehyde ⇌ 2 H+ + NADH + Vanillylmandelic acid  (cytosol)
   Genes: BCPNCO_18690 or BCPNCO_19415

25. 5-Hydroxyindoleacetaldehyde:NAD+ oxidoreductase (rxn03354_c0), EC 1.2.1.3, 1.1.1.70
   H2O + NAD + 5-Hydroxyindoleacetaldehyde ⇌ 2 H+ + NADH + 5-Hydroxyindoleacetate  (cytosol)
   Genes: BCPNCO_18690 or BCPNCO_19415

26. N4-Acetylaminobutanal:NAD+ oxidoreductase (rxn03423_c0), EC 1.2.1.3, 1.1.1.70
   H2O + NAD + N4-Acetylaminobutanal ⇌ 2 H+ + NADH + 4-Acetamidobutanoate  (cytosol)
   Genes: BCPNCO_18690 or BCPNCO_19415

27. Chloroacetaldehyde:NAD+ oxidoreductase (rxn03598_c0), EC 1.2.1.3, 1.1.1.70
   H2O + NAD + 2-Chloroethanal ⇌ 2 H+ + NADH + Chloroacetic acid  (cytosol)
   Genes: BCPNCO_18690 or BCPNCO_19415

28. 3-Methylbutanol:NAD(P) oxidoreductase (rxn03955_c0), EC 1.1.1.1
   NAD + Isoamyl alcohol ⇌ H+ + NADH + 3-Methylbutanal  (cytosol)
   Genes: BCPNCO_19285 or BCPNCO_19935

29. Aldehyde:NAD+ oxidoreductase (rxn04234_c0), EC 1.2.1.3, 1.1.1.70
   H2O + NAD + Perillaldehyde ⇌ 2 H+ + NADH + Perillic acid  (cytosol)
   Genes: BCPNCO_18690 or BCPNCO_19415

30. 1-hydroxymethylnaphthalene:NAD+ oxidoreductase (rxn04726_c0), EC 1.1.1.1
   NAD + 1-Naphthalenemethanol ⇌ H+ + NADH + 1-Naphthaldehyde  (cytosol)
   Genes: BCPNCO_19285 or BCPNCO_19935

31. (2-naphthyl)methanol:NAD+ oxidoreductase (rxn04736_c0), EC 1.1.1.1
   NAD + (2-Naphthyl)methanol ⇌ H+ + NADH + 2-Naphthaldehyde  (cytosol)
   Genes: BCPNCO_19285 or BCPNCO_19935

32. Trichloroethanol:NAD+ oxidoreductase (rxn04908_c0), EC 1.1.1.1
   H+ + NADH + Chloral hydrate → H2O + NAD + Trichloroethanol  (cytosol)
   Genes: BCPNCO_19285 or BCPNCO_19935

33. 1-octanal dehydrogenase (NAD+) (rxn09975_c0), EC 1.2.1.3, 1.1.1.70
   H2O + NAD + octanal ⇌ 2 H+ + NADH + octanoate  (cytosol)
   Genes: BCPNCO_18690 or BCPNCO_19415

34. alcophosphamide:NAD+ oxidoreductase (rxn11809_c0), EC 1.1.1.1
   H+ + NADH + Aldophosphamide ⇌ NAD + Alcophosphamide  (cytosol)
   Genes: BCPNCO_19285 or BCPNCO_19935

35. 2-phenyl-1,3-propanediol monocarbamate:NAD+ oxidoreductase (rxn11834_c0), EC 1.1.1.1
   NAD + 2-Phenyl-1,3-propanediol monocarbamate ⇌ H+ + NADH + 3-Carbamoyl-2-phenylpropionaldehyde  (cytosol)
   Genes: BCPNCO_19285 or BCPNCO_19935

36. 4-hydroxy-5-phenyltetrahydro-1,3-oxazin-2-one:NAD+ oxidoreductase (rxn11838_c0), EC 1.1.1.1
   NAD + 4-Hydroxy-5-phenyltetrahydro-1,3-oxazin-2-one ⇌ H+ + NADH + 5-Phenyl-1,3-oxazinane-2,4-dione  (cytosol)
   Genes: BCPNCO_19285 or BCPNCO_19935

37. trans-3-Chloro-2-propene-1-ol:NAD+ oxidoreductase (rxn14054_c0), EC 1.1.1.1
   NAD + trans-3-Chloro-2-propene-1-ol ⇌ H+ + NADH + 3-Chloroallyl aldehyde  (cytosol)
   Genes: BCPNCO_19285 or BCPNCO_19935

38. cis-3-Chloro-2-propene-1-ol:NAD+ oxidoreductase (rxn14089_c0), EC 1.1.1.1
   NAD + cis-3-Chloro-2-propene-1-ol ⇌ H+ + NADH + cis-3-Chloroallyl aldehyde  (cytosol)
   Genes: BCPNCO_19285 or BCPNCO_19935

39. 3-Butyn-1-al:NAD+ oxidoreductase (rxn33160_c0), EC 1.2.1.3, 1.1.1.70
   H2O + NAD + 3-Butyn-1-al ⇌ 2 H+ + NADH + 3-Butynoate  (cytosol)
   Genes: BCPNCO_18690 or BCPNCO_19415